filtered-Reactions.tbl (DriesClose/Validation-PaRMMoSaHN): ethanolamine utilization
Organism: an organism or community that the file does not name
20 reactions and 6 genes.

- ATP + Acetate <-> ADP + Acetylphosphate in the cytosol. ATP:acetate phosphotransferase (EC 2.7.2.1), encoded by HFBJIN_06555. KEGG R00315; MetaNetX MNXR95269.
- NAD + Ethanol <-> H+ + NADH + Acetaldehyde in the cytosol. Ethanol:NAD+ oxidoreductase (EC 1.1.1.1), encoded by HFBJIN_01535. KEGG R00754; MetaNetX MNXR95725.
- NAD + CoA + Acetaldehyde <-> H+ + NADH + Acetyl-CoA in the cytosol. acetaldehyde:NAD+ oxidoreductase (CoA-acetylating) (EC 1.2.1.10), encoded by HFBJIN_19615. KEGG R00228; MetaNetX MNXR95210.
- NAD + Glycerol <-> H+ + NADH + D-Glyceraldehyde in the cytosol. Glycerol:NAD+ oxidoreductase (EC 1.1.1.1), encoded by HFBJIN_01535 or HFBJIN_19080. KEGG R01036; MetaNetX MNXR95709.
- NAD + CoA + Butanal <-> H+ + NADH + Butyryl-CoA in the cytosol. butanal:NAD+ oxidoreductase (CoA-acylating) (EC 1.2.1.57), encoded by HFBJIN_01535 or HFBJIN_19615. KEGG R01172; MetaNetX MNXR96320.
- NAD + Retinol <-> H+ + NADH + Retinal in the cytosol. Retinol:NAD+ oxidoreductase (EC 1.1.1.1), encoded by HFBJIN_01535. KEGG R02124; MetaNetX MNXR103439.
- H+ + NADH + Propanal <-> NAD + Optal in the cytosol. Propane-1,3-diol:NAD+ 1-oxidoreductase (EC 1.1.1.1), encoded by HFBJIN_01535 or HFBJIN_10030 or HFBJIN_23140. KEGG R02377; MetaNetX MNXR95727.
- NAD + 2-phenylethanol <-> H+ + NADH + alpha-Tolualdehyde in the cytosol. Phenylethylalcohol:NAD+ oxidoreductase (EC 1.1.1.1), encoded by HFBJIN_01535. KEGG R02611; MetaNetX MNXR95722.
- NAD + Tyrosol <-> H+ + NADH + 4-Hydroxyphenylacetaldehyde in the cytosol. 4-Hydroxyphenylethanol:NAD+ oxidoreductase (EC 1.1.1.1), encoded by HFBJIN_01535. KEGG R04304; MetaNetX MNXR108795.
- NAD + 5beta-Cholestane-3alpha,7alpha,26-triol <-> H+ + NADH + 3alpha,7alpha-Dihydroxy-5beta-cholestan-26-al in the cytosol. rxn03282 (EC 1.1.1.1), encoded by HFBJIN_01535. KEGG R04805; MetaNetX MNXR109129.
- NAD + 3,4-Dihydroxyphenylethyleneglycol <-> H+ + NADH + 3,4-Dihydroxymandelaldehyde in the cytosol. 3,4-Dihydroxyphenylethyleneglycol:NAD+ oxidoreductase (EC 1.1.1.1), encoded by HFBJIN_01535. KEGG R04880; MetaNetX MNXR94833.
- NAD + Isoamyl alcohol <-> H+ + NADH + 3-Methylbutanal in the cytosol. 3-Methylbutanol:NAD(P) oxidoreductase (EC 1.1.1.1), encoded by HFBJIN_01535. MetaNetX MNXR95720.
- NAD + 1-Naphthalenemethanol <-> H+ + NADH + 1-Naphthaldehyde in the cytosol. 1-hydroxymethylnaphthalene:NAD+ oxidoreductase (EC 1.1.1.1), encoded by HFBJIN_01535. KEGG R06917; MetaNetX MNXR110642.
- NAD + (2-Naphthyl)methanol <-> H+ + NADH + 2-Naphthaldehyde in the cytosol. (2-naphthyl)methanol:NAD+ oxidoreductase (EC 1.1.1.1), encoded by HFBJIN_01535. KEGG R06927; MetaNetX MNXR110652.
- H+ + NADH + Chloral hydrate -> H2O + NAD + Trichloroethanol in the cytosol. Trichloroethanol:NAD+ oxidoreductase (EC 1.1.1.1), encoded by HFBJIN_01535. KEGG R07105; MetaNetX MNXR110813.
- H+ + NADH + Aldophosphamide <-> NAD + Alcophosphamide in the cytosol. alcophosphamide:NAD+ oxidoreductase (EC 1.1.1.1), encoded by HFBJIN_01535. KEGG R08281; MetaNetX MNXR111836.
- NAD + 2-Phenyl-1,3-propanediol monocarbamate <-> H+ + NADH + 3-Carbamoyl-2-phenylpropionaldehyde in the cytosol. 2-phenyl-1,3-propanediol monocarbamate:NAD+ oxidoreductase (EC 1.1.1.1), encoded by HFBJIN_01535. KEGG R08306; MetaNetX MNXR111858.
- NAD + 4-Hydroxy-5-phenyltetrahydro-1,3-oxazin-2-one <-> H+ + NADH + 5-Phenyl-1,3-oxazinane-2,4-dione in the cytosol. 4-hydroxy-5-phenyltetrahydro-1,3-oxazin-2-one:NAD+ oxidoreductase (EC 1.1.1.1), encoded by HFBJIN_01535. KEGG R08310; MetaNetX MNXR111862.
- NAD + trans-3-Chloro-2-propene-1-ol <-> H+ + NADH + 3-Chloroallyl aldehyde in the cytosol. trans-3-Chloro-2-propene-1-ol:NAD+ oxidoreductase (EC 1.1.1.1), encoded by HFBJIN_01535. KEGG R05233; MetaNetX MNXR109409.
- NAD + cis-3-Chloro-2-propene-1-ol <-> H+ + NADH + cis-3-Chloroallyl aldehyde in the cytosol. cis-3-Chloro-2-propene-1-ol:NAD+ oxidoreductase (EC 1.1.1.1), encoded by HFBJIN_01535. KEGG R05234; MetaNetX MNXR109410.